glyoxylate assimilation in an organism or community that the file does not name
Subsystem of BT (cumbof/muODE), a genome-scale metabolic model of an organism or community that the file does not name. It holds 5 reactions and 8 genes.

1. carbonate hydro-lyase (carbon-dioxide-forming), EC 4.2.1.1
   H+ + H2CO3 <-> CO2 + H2O  (cytosol)
   Genes: CP092641_1_1957 and (CP092641_1_1958 or CP092641_1_1959 or CP092641_1_1963) and CP092641_1_1964

2. Acetyl-CoA carbon-dioxide ligase, EC 2.1.3.15
   Acetyl-CoA + carboxybiotin -> Malonyl-CoA + BIOT  (cytosol)

3. 3-hydroxypropionate:NADP+ oxidoreductase, EC 1.1.1.298
   H+ + NADPH + 3-Oxopropanoate -> NADP + Hydracrylic acid  (cytosol)
   Genes: CP092641_1_3118

4. biotin-carboxyl-carrier-protein:carbon-dioxide ligase (ADP-forming), EC 6.3.4.14
   ATP + H2CO3 + Holo-[carboxylase] -> H+ + ADP + Phosphate + Carboxybiotin-carboxyl-carrier protein  (cytosol)
   Genes: CP092641_1_4183 or CP092641_1_4658

5. Acetyl-CoA:carbon-dioxide ligase (ADP-forming), EC 2.1.3.15
   Acetyl-CoA + Carboxybiotin-carboxyl-carrier protein -> Malonyl-CoA + Holo-[carboxylase]  (cytosol)